# Phosphatidylcholine Biosynthesis PC(20:4(8Z,11Z,14Z,17Z)/22:1(13Z)) (SMP0087115, PW088134)

Organism: Rattus norvegicus
Category: Metabolic
Propagated by homology from PW015629

## Summary
Phosphatidylcholines (PC) are a class of phospholipids that incorporate a phosphocholine headgroup into a diacylglycerol backbone. They are the most abundant phospholipid in eukaryotic cell membranes and has both structural and signalling roles. In eukaryotes, there exist two phosphatidylcholine biosynthesis pathways: the Kennedy pathway and the methylation pathway. The Kennedy pathway begins with the direct phosphorylation of free choline into phosphocholine followed by conversion into CDP-choline and subsequently phosphatidylcholine. It is the major synthesis route in animals. The methylation pathway involves the 3 successive methylations of phosphatidylethanolamine to form phosphatidylcholine. The first reaction of the Kennedy pathway involves the cytosol-localized enzyme choline/ethanolamine kinase catalyzing the conversion of choline into phosphocholine. Second, choline-phosphate cytidylyltransferase, localized to the endoplasmic reticulum membrane, catalyzes the conversion of phosphocholine to CDP-choline. Last, choline/ethanolaminephosphotransferase catalyzes phosphatidylcholine biosynthesis from CDP-choline. It requires either magnesium or manganese ions as cofactors. A parallel Kennedy pathway forms phosphatidylethanolamine from ethanolamine - the only difference being a different enzyme, ethanolamine-phosphate cytidylyltransferase, catalyzing the second step. Phosphatidylethanolamine is also synthesized from phosphatidylserine in the mitochondrial membrane by phosphatidylserine decarboxylase. Phosphatidylethanolamine funnels into the methylation pathway in which phosphatidylethanolamine N-methyltransferase (PEMT) then catalyzes three sequential N-methylation steps to convert phosphatidylethanolamine to phosphatidylcholine. PEMT uses S-adenosyl-L-methionine as a methyl donor.

## Proteins
Phosphatidylethanolamine N-methyltransferase (Pemt, Q08388); Phosphatidylserine decarboxylase proenzyme, mitochondrial (Pisd, D3ZAW2); Choline-phosphate cytidylyltransferase A (Pcyt1a, P19836); Ethanolamine-phosphate cytidylyltransferase (Pcyt2, O88637); Choline kinase alpha (Chka, Q01134); Cholinephosphotransferase 1 (Chpt1, Q66H21)

## Metabolites
Adenosine diphosphate; Adenosine triphosphate; CDP-Choline; CDP-Ethanolamine; Carbon dioxide; Choline; Cytidine monophosphate; Cytidine triphosphate; DG(20:4(8Z,11Z,14Z,17Z)/22:1(13Z)/0:0); Ethanolamine; Hydrogen Ion; O-Phosphoethanolamine; PC(20:4(8Z,11Z,14Z,17Z)/22:1(13Z)); PE(20:4(8Z,11Z,14Z,17Z)/22:1(13Z)); PE-NMe(20:4(8Z,11Z,14Z,17Z)/22:1(13Z)); PE-NMe2(20:4(8Z,11Z,14Z,17Z)/22:1(13Z)); PS(20:4(8Z,11Z,14Z,17Z)/22:1(13Z)); Phosphorylcholine; Pyrophosphate; S-Adenosylhomocysteine; S-Adenosylmethionine

## Reactions
1. PS(20:4(8Z,11Z,14Z,17Z)/22:1(13Z)) => PE(20:4(8Z,11Z,14Z,17Z)/22:1(13Z)) + Carbon dioxide; enzyme: Phosphatidylserine decarboxylase proenzyme, mitochondrial (Pisd)
2. Transport: PE(20:4(8Z,11Z,14Z,17Z)/22:1(13Z)) [Endoplasmic Reticulum Membrane] => PE(20:4(8Z,11Z,14Z,17Z)/22:1(13Z)) [Mitochondrial membrane]
3. Transport: PE(20:4(8Z,11Z,14Z,17Z)/22:1(13Z)) [Mitochondrial Inner Membrane] => PE(20:4(8Z,11Z,14Z,17Z)/22:1(13Z)) [Mitochondrial membrane]
4. PE(20:4(8Z,11Z,14Z,17Z)/22:1(13Z)) + S-Adenosylmethionine => S-Adenosylhomocysteine + PE-NMe(20:4(8Z,11Z,14Z,17Z)/22:1(13Z)); enzyme: Phosphatidylethanolamine N-methyltransferase (Pemt)
5. PE-NMe(20:4(8Z,11Z,14Z,17Z)/22:1(13Z)) + S-Adenosylmethionine => S-Adenosylhomocysteine + PE-NMe2(20:4(8Z,11Z,14Z,17Z)/22:1(13Z)); enzyme: Phosphatidylethanolamine N-methyltransferase (Pemt); EC 2.1.1.71
6. S-Adenosylmethionine + PE-NMe2(20:4(8Z,11Z,14Z,17Z)/22:1(13Z)) => S-Adenosylhomocysteine + PC(20:4(8Z,11Z,14Z,17Z)/22:1(13Z)); enzyme: Phosphatidylethanolamine N-methyltransferase (Pemt); EC 2.1.1.71
7. Transport: PC(20:4(8Z,11Z,14Z,17Z)/22:1(13Z)) [Endoplasmic Reticulum Membrane] => PC(20:4(8Z,11Z,14Z,17Z)/22:1(13Z)) [Mitochondrial membrane]
8. Ethanolamine + Adenosine triphosphate => Adenosine diphosphate + Hydrogen Ion + O-Phosphoethanolamine; enzyme: Choline/ethanolamine kinase (Chka); EC 2.7.1.82
9. Cytidine triphosphate + O-Phosphoethanolamine => CDP-Ethanolamine + Pyrophosphate; enzyme: Ethanolamine-phosphate cytidylyltransferase (Pcyt2); EC 2.7.7.14
10. CDP-Ethanolamine + DG(20:4(8Z,11Z,14Z,17Z)/22:1(13Z)/0:0) => Cytidine monophosphate + PE(20:4(8Z,11Z,14Z,17Z)/22:1(13Z)); enzyme: Cholinephosphotransferase 1 (Chpt1)
11. Choline + Adenosine triphosphate => Adenosine diphosphate + Phosphorylcholine; enzyme: Choline/ethanolamine kinase (Chka)
12. Cytidine triphosphate + Phosphorylcholine => CDP-Choline + Pyrophosphate; enzyme: Choline-phosphate cytidylyltransferase (Pcyt1a); EC 2.7.7.15
13. CDP-Choline + DG(20:4(8Z,11Z,14Z,17Z)/22:1(13Z)/0:0) => Cytidine monophosphate + Hydrogen Ion + PC(20:4(8Z,11Z,14Z,17Z)/22:1(13Z)); enzyme: Cholinephosphotransferase 1 (Chpt1)